Organism: Rattus norvegicus
Category: Metabolic

Description:
A triglyceride (TG, triacylglycerol, TAG, or triacylglyceride) is an ester derived from glycerol and three fatty acids. Triglycerides are the main constituents of body fat in humans and other animals, as well as vegetable fat. They are also present in the blood to enable the bidirectional transference of adipose fat and blood glucose from the liver, and are a major component of human skin oils (Wikipedia). De novo biosynthesis of triglycerides is also known as the phosphatidic acid pathway, and it is mainly associated with the liver and adipose tissue. All membrane-localized enzymes are coloured dark green in the image. First, dihydroxyacetone phosphate (or glycerone phosphate) from glycolysis is used by the cytosolic enzyme glycerol-3-phosphate dehydrogenase [NAD(+)] to synthesize sn-glycerol 3-phosphate. Second, the mitochondrial outer membrane enzyme glycerol-3-phosphate acyltransferase esterifies an acyl-group to the sn-1 position of sn-glycerol 3-phosphate to form 1-acyl-sn-glycerol 3-phosphate (lysophosphatidic acid or LPA). The next three steps are localized to the endoplasmic reticulum membrane. The enzyme 1-acyl-sn-glycerol-3-phosphate acyltransferase converts LPA into phosphatidic acid (1,2-diacyl-sn-glycerol 3-phosphate) by esterifying an acyl-group to the sn-2 position of the glycerol backbone. Next, magnesium-dependent phosphatidate phosphatase catalyzes the conversion of phosphatidic acid into diacylglycerol. Last, the enzyme diacylglycerol O-acyltransferase synthesizes triacylglycerol from diacylglycerol and a fatty acyl-CoA.

Reactions and transport:
1. NADH + Dihydroxyacetone phosphate + Hydrogen Ion => NAD + Glycerol 3-phosphate; enzyme: Glycerol-3-phosphate dehydrogenase [NAD(+)], cytoplasmic (Gpd1l)
2. Decanoyl-CoA + Glycerol 3-phosphate => Coenzyme A + LPA(10:0/0:0); enzyme: Glycerol-3-phosphate acyltransferase 2, mitochondrial (Gpat2)
3. Transport: LPA(10:0/0:0) [Mitochondrial Outer Membrane] => LPA(10:0/0:0) [Endoplasmic Reticulum Membrane]
4. LPA(10:0/0:0) + Isononadecanoyl-CoA => Coenzyme A + PA(10:0/i-19:0); enzyme: 1-acylglycerol-3-phosphate O-acyltransferase 1
5. PA(10:0/i-19:0) + Water => DG(10:0/i-19:0/0:0) + Phosphate; enzyme: Lipin 2
6. DG(10:0/i-19:0/0:0) + Isononadecanoyl-CoA => Coenzyme A + TG(10:0/i-19:0/i-19:0); enzyme: Diacylglycerol O-acyltransferase (Dgat1)

Linked pathways:
Glycolysis via Dihydroxyacetone phosphate

Proteins:
Glycerol-3-phosphate dehydrogenase [NAD(+)] (Gpd1l, D3ZAP9); Glycerol-3-phosphate acyltransferase 2, mitochondrial (Gpat2, D3ZI76); 1-acylglycerol-3-phosphate O-acyltransferase 1; Lipin 2; Diacylglycerol O-acyltransferase 1 (Dgat1, Q9ERM3)

Metabolites:
Coenzyme A; DG(10:0/i-19:0/0:0); Decanoyl-CoA; Dihydroxyacetone phosphate; Glycerol 3-phosphate; Hydrogen Ion; Isononadecanoyl-CoA; LPA(10:0/0:0); NAD; NADH; PA(10:0/i-19:0); Phosphate; TG(10:0/i-19:0/i-19:0); Water

Pathway: De Novo Triacylglycerol Biosynthesis TG(10:0/i-19:0/i-19:0) (SMP0105199, PW106240)